Lysine degradation in Enterobacter cloacae subsp. dissolvens SDM
Subsystem of Path2Models BMID000000142534, a genome-scale metabolic model of Enterobacter cloacae subsp. dissolvens SDM. It holds 10 reactions and 13 genes.
The model assigns no subsystems; reactions are grouped by the KEGG pathway of their KEGG reaction, so a group may be only a fragment of its pathway. Arrows are two-way because the pipeline did not curate directions.

1. (S)-3-Hydroxybutanoyl-CoA:NAD+ oxidoreductase, EC 1.1.1.157, 1.1.1.211, 1.1.1.35
   H(+) + NADH(2-) + acetoacetyl-CoA(4-) <-> (S)-3-hydroxybutanoyl-CoA(4-) + NAD(+)  (intracellular)
   Genes: A3UG_16295 or A3UG_21950 or A3UG_10375

2. (S)-3-Hydroxybutanoyl-CoA hydro-lyase, EC 4.2.1.-, 4.2.1.116, 4.2.1.17, 4.2.1.55
   H2O + crotonoyl-CoA(4-) <-> (S)-3-hydroxybutanoyl-CoA(4-)  (intracellular)
   Genes: A3UG_10365 or A3UG_16295 or A3UG_21950

3. Butanoyl-CoA:(acceptor) 2,3-oxidoreductase, EC 1.3.1.44, 1.3.8.1, 1.3.99.2
   H(+) + NADH(2-) + crotonoyl-CoA(4-) <-> butanoyl-CoA + NAD(+)  (intracellular)
   Genes: A3UG_04455

4. Acetyl-CoA:acetyl-CoA C-acetyltransferase, EC 2.3.1.16, 2.3.1.9
   CoA + acetoacetyl-CoA(4-) <-> 2 acetyl-CoA(4-)  (intracellular)
   Genes: A3UG_09235 or A3UG_18455

5. Acetyl-CoA:N6-hydroxy-L-lysine 6-acetyltransferase, EC 2.3.1.102
   CoA + N(6)-acetyl-N(6)-hydroxy-L-lysine zwitterion <-> acetyl-CoA(4-) + N(6)-hydroxy-L-lysine zwitterion  (intracellular)
   Genes: A3UG_14860

6. L-lysine,NADPH:oxygen oxidoreductase (6-hydroxylating), EC 1.14.13.59
   H2O + N(6)-hydroxy-L-lysine zwitterion + NADP(+) <-> dioxygen + NADPH + L-lysinium(1+)  (intracellular)
   Genes: A3UG_14870

7. 2-Oxoadipate:lipoamde 2-oxidoreductase(decarboxylating and acceptor-succinylating), EC 1.2.4.2
   2 H(+) + 2-oxoadipate(2-) + Enzyme N6-(lipoyl)lysine <-> CO(2) + [Dihydrolipoyllysine-residue succinyltransferase] S-glutaryldihydrolipoyllysine  (intracellular)
   Genes: A3UG_06515

8. Glutaryl-CoA:dihydrolipoamide S-succinyltransferase, EC 2.3.1.61
   dihydrolipoylprotein + glutaryl-CoA(5-) <-> CoA + [Dihydrolipoyllysine-residue succinyltransferase] S-glutaryldihydrolipoyllysine  (intracellular)
   Genes: A3UG_06520

9. N2-citryl-N6-acetyl-N6-hydroxy-L-lysine:N6-acetyl-N6-hydroxy-L-lysine ligase (AMP-forming), EC 6.3.2.39
   H(+) + diphosphate(3-) + AMP + aerobactin <-> N(6)-acetyl-N(6)-hydroxy-L-lysine zwitterion + ATP + N(2)-citryl-N(6)-acetyl-N(6)-hydroxylysine  (intracellular)
   Genes: A3UG_14865

10. citrate:N6-acetyl-N6-hydroxy-L-lysine ligase (AMP-forming), EC 6.3.2.38
   H(+) + diphosphate(3-) + AMP + N(2)-citryl-N(6)-acetyl-N(6)-hydroxylysine <-> citrate + N(6)-acetyl-N(6)-hydroxy-L-lysine zwitterion + ATP  (intracellular)
   Genes: A3UG_14855

Genes: A3UG_16295, A3UG_21950, A3UG_10375, A3UG_10365, A3UG_09235, A3UG_18455, A3UG_06515, A3UG_14855, A3UG_14860, A3UG_14870, A3UG_06520, A3UG_14865, A3UG_04455